AGORA2 Erysipelotrichaceae bacterium sp 3 1 53: Glycolysis/gluconeogenesis
Organism: Erysipelotrichaceae bacterium sp 3 1 53
30 reactions and 61 genes.

1. 6-phospho-beta-glucosidase, EC 3.2.1.86
   H2O + Salicin 6-phosphate → 2-(Hydroxymethyl)phenol + D-Glucose 6-phosphate  (cytosol)
   Genes: 658659.3.peg.2262 or (658659.3.peg.2445 and 658659.3.peg.2822 and 658659.3.peg.4251) or 658659.3.peg.268 or (658659.3.peg.2948 and 658659.3.peg.3469) or 658659.3.peg.3225 or 658659.3.peg.3260 or 658659.3.peg.3619 or (658659.3.peg.4180 and 658659.3.peg.4182) or 658659.3.peg.689 or (658659.3.peg.780 and 658659.3.peg.781)
   MetaNetX MNXR68225

2. alpha-D-Glucose 6-phosphate ketol-isomerase, EC 5.3.1.9
   D-Glucose 6-phosphate ⇌ beta-D-glucose 6-phosphate  (cytosol)
   Genes: 658659.3.peg.2427 and 658659.3.peg.4225 and 658659.3.peg.4511
   MetaNetX MNXR69084

3. beta-D-Glucose 6-phosphate ketol-isomerase, EC 5.3.1.9
   beta-D-glucose 6-phosphate ⇌ D-Fructose 6-phosphate  (cytosol)
   Genes: 658659.3.peg.2427 and 658659.3.peg.4225 and 658659.3.peg.4511
   MetaNetX MNXR82946

4. Phosphofructokinase, EC 2.7.1.11
   ATP + D-Fructose 6-phosphate → ADP + D-Fructose 1,6-bisphosphate + H+  (cytosol)
   Genes: 658659.3.peg.2891 or 658659.3.peg.377
   MetaNetX MNXR102507

5. Fructose-Bisphosphate Aldolase, EC 4.1.2.13
   D-Fructose 1,6-bisphosphate ⇌ Dihydroxyacetone phosphate + Glyceraldehyde 3-phosphate  (cytosol)
   Genes: (658659.3.peg.2201 and 658659.3.peg.2202) or 658659.3.peg.2662 or 658659.3.peg.3020 or (658659.3.peg.3573 and 658659.3.peg.3574) or 658659.3.peg.4248 or 658659.3.peg.4277 or 658659.3.peg.4286 or 658659.3.peg.4560 or 658659.3.peg.738 or 658659.3.peg.739 or 658659.3.peg.912
   Rhea 14732; KEGG R01068; MetaNetX MNXR99459

6. Triose-Phosphate Isomerase, EC 5.3.1.1
   Dihydroxyacetone phosphate ⇌ Glyceraldehyde 3-phosphate  (cytosol)
   Genes: 658659.3.peg.2633
   KEGG R01015; MetaNetX MNXR104918

7. Glyceraldehyde-3-Phosphate Dehydrogenase, EC 1.2.1.12, 1.2.1.59
   Glyceraldehyde 3-phosphate + NAD+ + phosphate ⇌ 3-Phospho-D-glyceroyl phosphate + H+ + NADH  (cytosol)
   Genes: 658659.3.peg.3338
   Rhea 10303; KEGG R01061; MetaNetX MNXR100040

8. Phosphoglycerate Kinase, EC 2.7.2.3
   3-Phospho-D-glycerate + ATP ⇌ 3-Phospho-D-glyceroyl phosphate + ADP  (cytosol)
   Genes: 658659.3.peg.2634
   Rhea 14804; KEGG R01512; MetaNetX MNXR102538

9. Glucose-6-Phosphate Isomerase, EC 5.3.1.9
   D-Glucose 6-phosphate ⇌ D-Fructose 6-phosphate  (cytosol)
   Genes: 658659.3.peg.2427 or 658659.3.peg.4225 or 658659.3.peg.4511
   MetaNetX MNXR102535

10. phosphoglucomutase, EC 5.4.2.2
   beta D-Glucose 1-phosphate ⇌ beta-D-glucose 6-phosphate  (cytosol)
   Genes: 658659.3.peg.4191 or 658659.3.peg.800
   MetaNetX MNXR6562

11. Phosphoglucomutase, EC 5.4.2.2, 5.4.2.5, 5.4.2.8
   D-Glucose 1-phosphate ⇌ D-Glucose 6-phosphate  (cytosol)
   KEGG R08639; MetaNetX MNXR102548

12. Salicin 6 phosphate glucohydrolase, EC 3.2.1.86
   H2O + Salicin 6-phosphate → 2-(Hydroxymethyl)phenol + beta-D-glucose 6-phosphate  (cytosol)
   Genes: 658659.3.peg.2262 or (658659.3.peg.2445 and 658659.3.peg.2822 and 658659.3.peg.4251) or 658659.3.peg.268 or (658659.3.peg.2948 and 658659.3.peg.3469) or 658659.3.peg.3225 or 658659.3.peg.3260 or 658659.3.peg.3619 or (658659.3.peg.4180 and 658659.3.peg.4182) or 658659.3.peg.689 or (658659.3.peg.780 and 658659.3.peg.781)
   MetaNetX MNXR54928

13. Arbutin 6-phosphate glucohydrolase, EC 3.2.1.86
   Arbutin 6-phosphate + H2O → D-Glucose 6-phosphate + Hydroquinone  (cytosol)
   Genes: 658659.3.peg.2262 or (658659.3.peg.2445 and 658659.3.peg.2822 and 658659.3.peg.4251) or 658659.3.peg.268 or (658659.3.peg.2948 and 658659.3.peg.3469) or 658659.3.peg.3225 or 658659.3.peg.3260 or 658659.3.peg.3619 or (658659.3.peg.4180 and 658659.3.peg.4182) or 658659.3.peg.689 or (658659.3.peg.780 and 658659.3.peg.781)
   MetaNetX MNXR80352

14. Arbutin 6-phosphate glucohydrolase, EC 3.2.1.86
   Arbutin 6-phosphate + H2O → beta-D-glucose 6-phosphate + Hydroquinone  (cytosol)
   Genes: 658659.3.peg.2262 or (658659.3.peg.2445 and 658659.3.peg.2822 and 658659.3.peg.4251) or 658659.3.peg.268 or (658659.3.peg.2948 and 658659.3.peg.3469) or 658659.3.peg.3225 or 658659.3.peg.3260 or 658659.3.peg.3619 or (658659.3.peg.4180 and 658659.3.peg.4182) or 658659.3.peg.689 or (658659.3.peg.780 and 658659.3.peg.781)
   MetaNetX MNXR79708

15. alcohol dehydrogenase (ethanol), EC 1.1.1.1, 1.1.1.71
   Ethanol + NAD+ ⇌ Acetaldehyde + H+ + NADH  (cytosol)
   Genes: 658659.3.peg.1649 or 658659.3.peg.3272 or (658659.3.peg.4142 and 658659.3.peg.4649 and 658659.3.peg.4650)
   Rhea 25293; KEGG R00754; MetaNetX MNXR95725

16. Aldehyde Dehydrogenase (Acetaldehyde, NAD), EC 1.2.1.3, 1.2.1.5
   Acetaldehyde + H2O + NAD+ → Acetate + 2 H+ + NADH  (cytosol)
   Genes: 658659.3.peg.1758 and 658659.3.peg.1759
   Rhea 25297; KEGG R00710; MetaNetX MNXR95749

17. 6-phospho-beta-glucosidase, EC 3.2.1.86
   6-Phospho-beta-D-glucosyl-(1,4)-D-glucose + H2O → D-Glucose 6-phosphate + D-glucose  (cytosol)
   Genes: 658659.3.peg.2262 or (658659.3.peg.2445 and 658659.3.peg.2822 and 658659.3.peg.4251) or 658659.3.peg.268 or (658659.3.peg.2948 and 658659.3.peg.3469) or 658659.3.peg.3225 or 658659.3.peg.3260 or 658659.3.peg.3619 or (658659.3.peg.4180 and 658659.3.peg.4182) or 658659.3.peg.689 or (658659.3.peg.780 and 658659.3.peg.781)
   MetaNetX MNXR93692

18. Hexokinase (D-Glucose:ATP), EC 2.7.1.1, 2.7.1.2
   ATP + D-glucose → ADP + D-Glucose 6-phosphate + H+  (cytosol)
   Genes: (658659.3.peg.2904 and 658659.3.peg.2905) or 658659.3.peg.733
   Rhea 17828; KEGG R00299; MetaNetX MNXR100612

19. Enolase, EC 4.2.1.11
   D-Glycerate 2-phosphate ⇌ H2O + Phosphoenolpyruvate  (cytosol)
   Genes: 658659.3.peg.3352
   Rhea 10167; KEGG R00658; MetaNetX MNXR97932

20. Pyruvate Kinase, EC 2.7.1.40
   ADP + H+ + Phosphoenolpyruvate → ATP + Pyruvate  (cytosol)
   Genes: 658659.3.peg.1319 or 658659.3.peg.2892
   Rhea 18160; KEGG R00200; MetaNetX MNXR103371

21. L-Lactate Dehydrogenase, EC 1.1.1.27
   L-lactate + NAD+ ⇌ H+ + NADH + Pyruvate  (cytosol)
   Genes: (658659.3.peg.1568 and 658659.3.peg.1569) or 658659.3.peg.247
   Rhea 23447; KEGG R00703; MetaNetX MNXR101040

22. Pyruvate,phosphate dikinase., EC 2.7.9.1
   ATP + phosphate + Pyruvate → AMP + H+ + Phosphoenolpyruvate + Diphosphate  (cytosol)
   Genes: 658659.3.peg.2423
   MetaNetX MNXR4389

23. fructose-1-phosphate kinase, EC 2.7.1.56
   ATP + D-Fructose 1-phosphate → ADP + D-Fructose 1,6-bisphosphate + H+  (cytosol)
   Genes: 658659.3.peg.4598
   MetaNetX MNXR2301

24. glucose-1-phosphate adenylyltransferase, EC 2.7.7.27
   ATP + D-Glucose 1-phosphate + H+ → ADP alpha-D-glucoside(2-) + Diphosphate  (cytosol)
   Genes: 658659.3.peg.2688 and 658659.3.peg.2689
   MetaNetX MNXR33815

25. ATPD-glucose 6-phosphotransferase, EC 2.7.1.1
   ATP + beta D-glucose → ADP + beta-D-glucose 6-phosphate + H+  (cytosol)
   Genes: (658659.3.peg.2904 and 658659.3.peg.2905) or 658659.3.peg.733
   MetaNetX MNXR5673

26. pyruvate dehydrogenase (dihydrolipoamide) reversible, EC 2.3.1.12
   S-Acetyldihydrolipoamide + CoA ⇌ Acetyl-CoA + dihydrolipoamide  (cytosol)
   MetaNetX MNXR55828

27. pyruvate dehydrogenase (dihydrolipoamide dehydrogenase), EC 1.8.1.4
   dihydrolipoamide + NAD+ → H+ + lipoamide + NADH  (cytosol)
   Genes: 658659.3.peg.201
   MetaNetX MNXR55548

28. Phosphofructokinase, EC 2.7.1.11
   ATP + D-Tagatose 6-phosphate → ADP + H+ + D-Tagatose 1,6-biphosphate  (cytosol)
   Genes: 658659.3.peg.2891 or 658659.3.peg.377 or 658659.3.peg.4598
   MetaNetX MNXR4173

29. Phosphoglycerate Mutase, EC 5.4.2.1, 5.4.2.11, 5.4.2.12
   D-Glycerate 2-phosphate ⇌ 3-Phospho-D-glycerate  (cytosol)
   Genes: 658659.3.peg.2816 or 658659.3.peg.729
   Rhea 15904; KEGG R01518; MetaNetX MNXR102547

30. D-Glyceraldehyde:NAD+ Oxidoreductase Ec:1.2.1.3
   D-Glyceraldehyde + H2O + NAD+ ⇌ D-glycerate + 2 H+ + NADH  (cytosol)
   Genes: 658659.3.peg.1758 and 658659.3.peg.1759
   MetaNetX MNXR2740